One subsystem of filtered-Reactions.tbl (DriesClose/Validation-PaRMMoSaHN), a genome-scale metabolic model of an organism or community that the file does not name: 5 reactions and 1 gene.

1. GTP 7,8-8,9-dihydrolase, EC 3.5.4.16
   H2O + GTP => 2 H+ + Formate + 7,8-Dihydroneopterin 3'-triphosphate  (cytosol)
   Genes: KMAKEL_00890
   KEGG R00424; MetaNetX MNXR100453

2. formamidopyrimidine nucleoside triphosphate amidohydrolase, EC 3.5.4.16
   H2O + Formamidopyrimidine nucleoside triphosphate <=> H+ + Formate + 2,5-Diaminopyrimidine nucleoside triphosphate  (cytosol)
   Genes: KMAKEL_00890
   MetaNetX MNXR105382

3. 2,5-Diaminopyrimidine nucleoside triphosphate mutase, EC 3.5.4.16
   2,5-Diaminopyrimidine nucleoside triphosphate <=> 2,5-Diamino-6-(5'-triphosphoryl-3',4'-trihydroxy-2'-oxopentyl)- amino-4-oxopyrimidine  (cytosol)
   Genes: KMAKEL_00890
   KEGG R05048; MetaNetX MNXR105383

4. 2-Amino-4-hydroxy-6-(erythro-1,2,3-trihydroxypropyl) dihydropteridine triphosphate hydrolase, EC 3.5.4.16
   2,5-Diamino-6-(5'-triphosphoryl-3',4'-trihydroxy-2'-oxopentyl)- amino-4-oxopyrimidine => H2O + 7,8-Dihydroneopterin 3'-triphosphate  (cytosol)
   Genes: KMAKEL_00890
   KEGG R04639; MetaNetX MNXR105370

5. GTP 8,9-hydrolase, EC 3.5.4.16
   H2O + GTP => H+ + Formamidopyrimidine nucleoside triphosphate  (cytosol)
   Genes: KMAKEL_00890
   MetaNetX MNXR105308

Subsystem: 6-hydroxymethyl-dihydropterin diphosphate biosynthesis IV (Plasmodium)